MAG1 (Sahak212/metabolic_models): L-leucine degradation III
Organism: an organism or community that the file does not name
3 reactions and 1 gene.

1. L-Leucine:2-oxoglutarate aminotransferase, EC 2.6.1.42
   2-Oxoglutarate + L-Leucine <-> L-Glutamate + 4MOP  (cytosol)
   Genes: gnl_Prokka_MAG1_2_1670198_1671064

2. L-Valine:2-oxoglutarate aminotransferase, EC 2.6.1.42
   2-Oxoglutarate + L-Valine <-> L-Glutamate + 3-Methyl-2-oxobutanoate  (cytosol)
   Genes: gnl_Prokka_MAG1_2_1670198_1671064

3. L-Isoleucine:2-oxoglutarate aminotransferase, EC 2.6.1.42
   2-Oxoglutarate + L-Isoleucine <-> L-Glutamate + 3MOP  (cytosol)
   Genes: gnl_Prokka_MAG1_2_1670198_1671064